Butanoate metabolism in an organism or community that the file does not name
Subsystem of Automatically generated model for Zebrafish-Full-dko - Zebrafish-Full-dko (SimonLammmm/ad-pd-retinoid), a genome-scale metabolic model of an organism or community that the file does not name. It holds 4 reactions.
The model file names no subsystems; reactions are grouped by the subsystem or pathway that their identifiers have in BiGG, VMH, KEGG or MetaCyc, so a group may be only a fragment of its pathway.

1. Butanoyl-CoA:oxygen 2-oxidoreductase [mitochondria], EC 1.3.99.3, 1.3.8.1
   FAD + Butanoyl-CoA => Crotonoyl-CoA + FADH2  (mitochondrial matrix)

2. (R)-3-Hydroxybutanoate:NAD+ oxidoreductase [cytosol], EC 1.1.1.30
   NAD+ + (R)-3-Hydroxybutanoate <=> NADH + H+ + Acetoacetate  (cytoplasm)

3. (R)-3-Hydroxybutanoate:NAD+ oxidoreductase [mitochondrial inner membrane], EC 1.1.1.30
   NAD+ + (R)-3-Hydroxybutanoate <=> NADH + H+ + Acetoacetate  (mitochondrial matrix)

4. [Golgi membrane], EC 1.1.1, 1.1.1.-, 1.1.1.1
   NADPH + H+ + Butanal <=> NADP+ + 1-Butanol  (cytoplasm)